# De Novo Triacylglycerol Biosynthesis TG(18:3(9Z,12Z,15Z)/20:3(5Z,8Z,11Z)/20:4(5Z,8Z,11Z,14Z)) (SMP0075908, PW076924)

Organism: Bos taurus
Category: Metabolic

## Summary
A triglyceride (TG, triacylglycerol, TAG, or triacylglyceride) is an ester derived from glycerol and three fatty acids. Triglycerides are the main constituents of body fat in humans and other animals, as well as vegetable fat. They are also present in the blood to enable the bidirectional transference of adipose fat and blood glucose from the liver, and are a major component of human skin oils (Wikipedia). De novo biosynthesis of triglycerides is also known as the phosphatidic acid pathway, and it is mainly associated with the liver and adipose tissue. All membrane-localized enzymes are coloured dark green in the image. First, dihydroxyacetone phosphate (or glycerone phosphate) from glycolysis is used by the cytosolic enzyme glycerol-3-phosphate dehydrogenase [NAD(+)] to synthesize sn-glycerol 3-phosphate. Second, the mitochondrial outer membrane enzyme glycerol-3-phosphate acyltransferase esterifies an acyl-group to the sn-1 position of sn-glycerol 3-phosphate to form 1-acyl-sn-glycerol 3-phosphate (lysophosphatidic acid or LPA). The next three steps are localized to the endoplasmic reticulum membrane. The enzyme 1-acyl-sn-glycerol-3-phosphate acyltransferase converts LPA into phosphatidic acid (1,2-diacyl-sn-glycerol 3-phosphate) by esterifying an acyl-group to the sn-2 position of the glycerol backbone. Next, magnesium-dependent phosphatidate phosphatase catalyzes the conversion of phosphatidic acid into diacylglycerol. Last, the enzyme diacylglycerol O-acyltransferase synthesizes triacylglycerol from diacylglycerol and a fatty acyl-CoA.

## Steps
1. NADH + Dihydroxyacetone phosphate + Hydrogen Ion => NAD + Glycerol 3-phosphate; enzyme: Glycerol-3-phosphate dehydrogenase [NAD(+)], cytoplasmic (GPD1)
2. alpha-Linolenoyl-CoA + Glycerol 3-phosphate => Coenzyme A + LPA(18:3(9Z,12Z,15Z)/0:0); enzyme: Dihydroxyacetone phosphate acyltransferase (GNPAT)
3. Transport: LPA(18:3(9Z,12Z,15Z)/0:0) [Mitochondrial Outer Membrane] => LPA(18:3(9Z,12Z,15Z)/0:0) [Endoplasmic Reticulum Membrane]
4. Meadoyl-CoA + LPA(18:3(9Z,12Z,15Z)/0:0) => Coenzyme A + PA(18:3(9Z,12Z,15Z)/20:3(5Z,8Z,11Z)); enzyme: 1-acyl-sn-glycerol-3-phosphate acyltransferase alpha (AGPAT1)
5. Water + PA(18:3(9Z,12Z,15Z)/20:3(5Z,8Z,11Z)) => DG(18:3(9Z,12Z,15Z)/20:3(5Z,8Z,11Z)/0:0) + Phosphate; enzyme: Lipin 1 (LPIN1)
6. DG(18:3(9Z,12Z,15Z)/20:3(5Z,8Z,11Z)/0:0) + Arachidonyl-CoA => Coenzyme A + TG(18:3(9Z,12Z,15Z)/20:3(5Z,8Z,11Z)/20:4(5Z,8Z,11Z,14Z)); enzyme: Diacylglycerol O-acyltransferase 1 (DGAT1)

## Linked pathways
Glycolysis via Dihydroxyacetone phosphate

## Proteins
Glycerol-3-phosphate dehydrogenase [NAD(+)], cytoplasmic (GPD1, Q5EA88); Dihydroxyacetone phosphate acyltransferase (GNPAT, A4IF87); Lipin 1 (LPIN1, E1BPE8); Diacylglycerol O-acyltransferase 1 (DGAT1, Q8MK44); 1-acyl-sn-glycerol-3-phosphate acyltransferase alpha (AGPAT1, Q95JH2)

## Metabolites
Arachidonyl-CoA; Coenzyme A; DG(18:3(9Z,12Z,15Z)/20:3(5Z,8Z,11Z)/0:0); Dihydroxyacetone phosphate; Glycerol 3-phosphate; Hydrogen Ion; LPA(18:3(9Z,12Z,15Z)/0:0); Meadoyl-CoA; NAD; NADH; PA(18:3(9Z,12Z,15Z)/20:3(5Z,8Z,11Z)); Phosphate; TG(18:3(9Z,12Z,15Z)/20:3(5Z,8Z,11Z)/20:4(5Z,8Z,11Z,14Z)); Water; alpha-Linolenoyl-CoA